A KEGG organism pathway
Organism: Mycobacterium sp. JS623 (Prokaryotes > Bacteria > Actinomycetota > Mycobacterium)
Derived from the reference map by orthology, which does not show that the pathway is active here.

Reactions
Benzoyl phosphate => Benzoate. Benzoyl phosphate + H2O <=> Benzoate + Orthophosphate (R01421, EC 3.6.1.7). Catalysed by acylphosphatase: Mycsm_02292.
4-Hydroxyphenylglyoxylate => 4-Hydroxybenzaldehyde. 4-Hydroxyphenylglyoxylate <=> 4-Hydroxybenzaldehyde + CO2 (R02672, EC 4.1.1.7). Catalysed by benzoylformate decarboxylase: Mycsm_04360.
alpha-Oxo-benzeneacetic acid => Benzaldehyde. alpha-Oxo-benzeneacetic acid <=> Benzaldehyde + CO2 (R01764, EC 4.1.1.7). Catalysed by benzoylformate decarboxylase: Mycsm_04360.
Crotonoyl-CoA => (S)-3-Hydroxybutanoyl-CoA. (S)-3-Hydroxybutanoyl-CoA <=> Crotonoyl-CoA + H2O (R03026, EC 4.2.1.17). Catalysed by enoyl-CoA hydratase: Mycsm_05094, Mycsm_04385, Mycsm_02894, Mycsm_02194.
Thiobenzamide => Thiobenzamide S-oxide. Thiobenzamide + Oxygen + NADPH + H+ <=> Thiobenzamide S-oxide + NADP+ + H2O (R07836, EC 1.14.13.-). Catalysed by monooxygenase: Mycsm_06237, Mycsm_05548.
Thiobenzamide S-oxide => Thiobenzamide S,S-dioxide. Thiobenzamide S-oxide + NADPH + H+ + Oxygen <=> Thiobenzamide S,S-dioxide + NADP+ + H2O (R07837, EC 1.14.13.-). Catalysed by monooxygenase: Mycsm_06237, Mycsm_05548.
Benzonitrile => Benzamide. Benzonitrile + H2O <=> Benzamide (R05596, EC 4.2.1.84). Catalysed by nitrile hydratase subunit alpha: Mycsm_04143, Mycsm_00849; nitrile hydratase subunit beta: Mycsm_00848, Mycsm_04142.
Benzamide => Benzoate. Benzamide + H2O <=> Benzoate + Ammonia (R05590, EC 3.5.1.4). Catalysed by amidase: Mycsm_01220, Mycsm_04470, Mycsm_02361, Mycsm_04086, Mycsm_04812, Mycsm_02570, Mycsm_03433.

This pathway is Aminobenzoate degradation - Mycobacterium sp. JS623.
KEGG pathway msa00627
Class: Metabolism > Xenobiotics biodegradation and metabolism
